One subsystem of SRR9274935.asm1 (Gibbons-Lab/2021_microbiome_course_data), a genome-scale metabolic model of an organism or community that the file does not name: 45 reactions and 32 genes.
The model file names no subsystems; reactions are grouped by the subsystem or pathway that their identifiers have in BiGG, VMH, KEGG or MetaCyc, so a group may be only a fragment of its pathway.

1. L arabinitol transport via passive diffusion
   L Arabinitol [extracellular space] <=> L Arabinitol [cytosol]

2. 4 aminobutyrate reversible transport in via proton symport
   4-Aminobutanoate [extracellular space] + H+ [extracellular space] => 4-Aminobutanoate [cytosol] + H+ [cytosol]
   Genes: k141_67_24

3. Acetaldehyde reversible transport
   Acetaldehyde [extracellular space] <=> Acetaldehyde [cytosol]
   Genes: none (spontaneous)

4. N-acetyl-D-mannosamine transport via PTS
   N-Acetyl-D-mannosamine [extracellular space] + Phosphoenolpyruvate [cytosol] => N-Acetyl-D-mannosamine 6-phosphate [cytosol] + Pyruvate [cytosol]
   Genes: k141_18_70

5. N-acetylneuraminate proton symport
   N-Acetylneuraminate [extracellular space] + H+ [extracellular space] => N-Acetylneuraminate [cytosol] + H+ [cytosol]
   Genes: k141_47_46

6. 2 oxoglutarate reversible transport via symport
   2-Oxoglutarate [extracellular space] + H+ [extracellular space] => 2-Oxoglutarate [cytosol] + H+ [cytosol]
   Genes: k141_19_54 or k141_57_60 or k141_8_44

7. L alanine reversible transport via proton symport
   L-Alanine [extracellular space] + H+ [extracellular space] => L-Alanine [cytosol] + H+ [cytosol]
   Genes: k141_47_16

8. Alanine-Sodium symporter
   L-Alanine [extracellular space] + Sodium [extracellular space] => L-Alanine [cytosol] + Sodium [cytosol]
   Genes: k141_19_38 or k141_47_16 or k141_53_4

9. L arganine reversible transport via proton symport
   L-Arginine [extracellular space] + H+ [extracellular space] => L-Arginine [cytosol] + H+ [cytosol]
   Genes: k141_53_4 or k141_67_24

10. ARGtiDF
   L-Arginine [extracellular space] <=> L-Arginine [cytosol]
   Genes: k141_19_38 or k141_53_4

11. CAATPS
   ATP [cytosol] + 2 Calcium [cytosol] + H2O [cytosol] => ADP [cytosol] + 2 Calcium [extracellular space] + H+ [extracellular space] + Phosphate [cytosol]
   Genes: k141_53_122

12. CO2 transporter via diffusion
   CO2 [extracellular space] <=> CO2 [cytosol]
   Genes: none (spontaneous)

13. Deoxyribose transport via ABC system
   ATP [cytosol] + Deoxyribose [extracellular space] + H2O [cytosol] => ADP [cytosol] + Deoxyribose [cytosol] + H+ [cytosol] + Phosphate [cytosol]
   Genes: k141_19_171 and k141_8_64 and k141_8_67

14. Ethanolamine transport via diffusion  extracellular
   Ethanolamine [extracellular space] <=> Ethanolamine [cytosol]

15. Iron  II  transport
   Fe2+ [extracellular space] => Fe2+ [cytosol]
   Genes: k141_23_27 or k141_56_53

16. Transport of N-Formimidoyl-L-Glutamate
   N-Formimidoyl-L-glutamate [cytosol] <=> N-Formimidoyl-L-glutamate [extracellular space]

17. Glycoaldehydye reversible transport
   Glycolaldehyde [extracellular space] <=> Glycolaldehyde [cytosol]

18. D-glucose transport in via proton symport
   D-Glucose [extracellular space] + H+ [extracellular space] => D-Glucose [cytosol] + H+ [cytosol]
   Genes: k141_17_7

19. Glyceraldehyde facilitated diffusion
   D-Glyceraldehyde [extracellular space] <=> D-Glyceraldehyde [cytosol]
   Genes: k141_18_69

20. Glycolate transport via diffusion
   Glycolate [extracellular space] <=> Glycolate [cytosol]

21. Glycerol transport via channel
   Glycerol [cytosol] <=> Glycerol [extracellular space]
   Genes: k141_18_69

22. Glycine reversible transport via proton symport
   Glycine [extracellular space] + H+ [extracellular space] => Glycine [cytosol] + H+ [cytosol]
   Genes: k141_47_12 or k141_47_16

23. Guanine reversible transport via proton symport
   Guanine [extracellular space] + H+ [extracellular space] => Guanine [cytosol] + H+ [cytosol]
   Genes: k141_19_21

24. H2O transport via diffusion
   H2O [extracellular space] <=> H2O [cytosol]
   Genes: k141_18_69 or k141_46_27 (can also be spontaneous)

25. Hypoxanthine reversible transport via proton symport
   H+ [extracellular space] + Hypoxanthine [extracellular space] => H+ [cytosol] + Hypoxanthine [cytosol]
   Genes: k141_19_21

26. Potassium reversible transport  via proton symport
   H+ [extracellular space] + Potassium [extracellular space] => H+ [cytosol] + Potassium [cytosol]
   Genes: k141_53_113 or k141_53_114 or (k141_53_113 and k141_53_114)

27. L lysine reversible transport via proton symport
   H+ [extracellular space] + L-Lysine [extracellular space] => H+ [cytosol] + L-Lysine [cytosol]
   Genes: k141_67_24

28. LYStiDF
   L-Lysine [extracellular space] <=> L-Lysine [cytosol]
   Genes: k141_15_19 or k141_19_38 or k141_53_4 or k141_67_24

29. Maltotetraose transport via ABC system, EC 3.6.3
   ATP [cytosol] + H2O [cytosol] + Maltotetraose [extracellular space] => ADP [cytosol] + H+ [cytosol] + Maltotetraose [cytosol] + Phosphate [cytosol]
   Genes: k141_19_117

30. Maltose transport in via proton symport
   H+ [extracellular space] + Maltose [extracellular space] => H+ [cytosol] + Maltose [cytosol]
   Genes: k141_47_46

31. D mannose transport in via proton symport
   H+ [extracellular space] + D-Mannose [extracellular space] => H+ [cytosol] + D-Mannose [cytosol]
   Genes: k141_19_109 or k141_47_46 or k141_8_142

32. Sodium proton antiporter  HNA is 11
   H+ [extracellular space] + Sodium [cytosol] => H+ [cytosol] + Sodium [extracellular space]
   Genes: k141_22_19 or k141_2_2

33. Nicotinamide acid uptake
   Nicotinamide [extracellular space] <=> Nicotinamide [cytosol]

34. Ammonia reversible transport
   Ammonium [extracellular space] <=> Ammonium [cytosol]
   Genes: k141_18_94

35. Heme transport
   Protoheme [extracellular space] <=> Protoheme [cytosol]

36. Phosphate reversible transport via symport
   H+ [extracellular space] + Phosphate [extracellular space] => H+ [cytosol] + Phosphate [cytosol]
   Genes: k141_39_19

37. L proline reversible transport via proton symport
   H+ [extracellular space] + L-Proline [extracellular space] => H+ [cytosol] + L-Proline [cytosol]
   Genes: k141_47_12 or k141_68_3 or k141_8_44

38. Na+/Proline-L symporter
   Sodium [extracellular space] + L-Proline [extracellular space] => Sodium [cytosol] + L-Proline [cytosol]
   Genes: k141_68_3

39. Spermidine transport in via proton antiport
   H+ [extracellular space] + Spermidine [cytosol] => H+ [cytosol] + Spermidine [extracellular space]

40. Sucrose transport in via proton symport
   H+ [extracellular space] + Sucrose [extracellular space] => H+ [cytosol] + Sucrose [cytosol]
   Genes: k141_47_46

41. Uracil transport via facilated diffusion
   Uracil [extracellular space] <=> Uracil [cytosol]
   Genes: k141_39_13

42. Urea transport via facilitate diffusion
   Urea [extracellular space] <=> Urea [cytosol]
   Genes: k141_18_69

43. Ornithine transport via diffusion
   Ornithine [extracellular space] <=> Ornithine [cytosol]
   Genes: k141_19_38 or k141_53_4

44. Putrescine/ornithine antiporter
   Ornithine [cytosol] + Putrescine [extracellular space] <=> Ornithine [extracellular space] + Putrescine [cytosol]
   Genes: k141_19_38

45. Orntithine reversible transport in via proton symport
   H+ [extracellular space] + Ornithine [extracellular space] => H+ [cytosol] + Ornithine [cytosol]
   Genes: k141_67_24

Subsystem: Transport, extracellular